# Biosynthesis of cofactors - Archaeoglobus profundus
KEGG pathway apo01240
Organism: Archaeoglobus profundus (Prokaryotes > Archaea > Methanobacteriota > Archaeoglobus)
Projected from a reference pathway through KEGG orthologs, so not all of it need apply to this organism.
Class: Pathway map

## De novo pyrimidine biosynthesis, glutamine (+ PRPP) => UMP (module M00051, complete in this genome)
1. L-Glutamine => Carbamoyl phosphate. 2 ATP + L-Glutamine + HCO3- + H2O <=> 2 ADP + Orthophosphate + L-Glutamate + Carbamoyl phosphate (R00575, EC 6.3.5.5). Catalysed by carbamoyl-phosphate synthase large subunit: Arcpr_0660; carbamoyl-phosphate synthase small subunit: Arcpr_0661.
2. Carbamoyl phosphate => N-Carbamoyl-L-aspartate. Carbamoyl phosphate + L-Aspartate <=> Orthophosphate + N-Carbamoyl-L-aspartate (R01397, EC 2.1.3.2). Catalysed by aspartate carbamoyltransferase catalytic subunit: Arcpr_1118; aspartate carbamoyltransferase regulatory subunit: Arcpr_1117.
3. N-Carbamoyl-L-aspartate => (S)-Dihydroorotate. (S)-Dihydroorotate + H2O <=> N-Carbamoyl-L-aspartate (R01993, EC 3.5.2.3). Catalysed by dihydroorotase: Arcpr_1632.
4. (S)-Dihydroorotate => Orotate. (S)-Dihydroorotate + NAD+ <=> Orotate + H+ + NADH (R01869, EC 1.3.1.14). Catalysed by dihydroorotate dehydrogenase electron transfer subunit: Arcpr_0773; dihydroorotate dehydrogenase (NAD+) catalytic subunit: Arcpr_0420.
5. Orotate + 5-Phospho-alpha-D-ribose 1-diphosphate => Orotidine 5'-phosphate. Orotidine 5'-phosphate + Diphosphate <=> Orotate + 5-Phospho-alpha-D-ribose 1-diphosphate (R01870, EC 2.4.2.10). Catalysed by orotate phosphoribosyltransferase: Arcpr_0134.
6. Orotidine 5'-phosphate => UMP. Orotidine 5'-phosphate <=> UMP + CO2 (R00965, EC 4.1.1.23). Catalysed by orotidine-5'-phosphate decarboxylase: Arcpr_0745.

## F420 biosynthesis, archaea (module M00378, complete in this genome)
1. 5-Amino-6-(1-D-ribitylamino)uracil => 5-Amino-5-(4-hydroxybenzyl)-6-(D-ribitylimino)-5,6-dihydrouracil. 5-Amino-6-(1-D-ribitylamino)uracil + L-Tyrosine + S-Adenosyl-L-methionine <=> 5-Amino-5-(4-hydroxybenzyl)-6-(D-ribitylimino)-5,6-dihydrouracil + Iminoglycine + L-Methionine + 5'-Deoxyadenosine (R12161, EC 2.5.1.147). Catalysed by 5-amino-6-(D-ribitylamino)uracil---L-tyrosine 4-hydroxyphenyl transferase: Arcpr_1291.
2. 5-Amino-5-(4-hydroxybenzyl)-6-(D-ribitylimino)-5,6-dihydrouracil => 7,8-Didemethyl-8-hydroxy-5-deazariboflavin. 5-Amino-5-(4-hydroxybenzyl)-6-(D-ribitylimino)-5,6-dihydrouracil + S-Adenosyl-L-methionine <=> 7,8-Didemethyl-8-hydroxy-5-deazariboflavin + Ammonia + L-Methionine + 5'-Deoxyadenosine (R12162, EC 4.3.1.32). Catalysed by 7,8-didemethyl-8-hydroxy-5-deazariboflavin synthase: Arcpr_1290.
3. New starting compound: (2S)-2-Phospholactate => (2S)-Lactyl-2-diphospho-5'-guanosine. (2S)-2-Phospholactate + GTP <=> (2S)-Lactyl-2-diphospho-5'-guanosine + Diphosphate (R09397, EC 2.7.7.68). Catalysed by 2-phospho-L-lactate/phosphoenolpyruvate guanylyltransferase: Arcpr_0054.
4. (2S)-Lactyl-2-diphospho-5'-guanosine + 7,8-Didemethyl-8-hydroxy-5-deazariboflavin => Coenzyme F420-0. 7,8-Didemethyl-8-hydroxy-5-deazariboflavin + (2S)-Lactyl-2-diphospho-5'-guanosine <=> Coenzyme F420-0 + GMP (R09398, EC 2.7.8.28). Catalysed by LPPG:FO 2-phospho-L-lactate transferase: Arcpr_1471.
5. Coenzyme F420-0 => Coenzyme F420-1. Coenzyme F420-0 + GTP + L-Glutamate <=> Coenzyme F420-1 + GDP + Orthophosphate (R09399, EC 6.3.2.31). Catalysed by coenzyme F420-0:L-glutamate ligase / coenzyme F420-1:gamma-L-glutamate ligase: Arcpr_0406.
6. Coenzyme F420-1 => Coenzyme F420. Coenzyme F420-1 + GTP + L-Glutamate <=> Coenzyme F420 + GDP + Orthophosphate (R09400, EC 6.3.2.34). Catalysed by coenzyme F420-0:L-glutamate ligase / coenzyme F420-1:gamma-L-glutamate ligase: Arcpr_0406.

## Pyrimidine ribonucleotide biosynthesis, UMP => UDP/UTP,CDP/CTP (module M00052, complete in this genome)
1. UMP <=> UDP. ATP + UMP <=> ADP + UDP (R00158, EC 2.7.4.22). Catalysed by uridylate kinase: Arcpr_0960.
2. UDP <=> UTP. ATP + UDP <=> ADP + UTP (R00156, EC 2.7.4.6). Catalysed by nucleoside-diphosphate kinase: Arcpr_0498.
3. UTP => CTP. ATP + UTP + Ammonia <=> ADP + Orthophosphate + CTP (R00571, EC 6.3.4.2). Catalysed by CTP synthase: Arcpr_0772. Alternatively: ATP + UTP + L-Glutamine + H2O <=> ADP + Orthophosphate + CTP + L-Glutamate (R00573, EC 6.3.4.2). Catalysed by CTP synthase: Arcpr_0772.
4. CTP <=> CDP. ATP + CDP <=> ADP + CTP (R00570, EC 2.7.4.6). Catalysed by nucleoside-diphosphate kinase: Arcpr_0498.

## Molybdenum cofactor biosynthesis, GTP => molybdenum cofactor (module M00880, complete in this genome)
1. GTP => (8S)-3',8-Cyclo-7,8-dihydroguanosine 5'-triphosphate. GTP + S-Adenosyl-L-methionine + Reduced acceptor <=> (8S)-3',8-Cyclo-7,8-dihydroguanosine 5'-triphosphate + 5'-Deoxyadenosine + L-Methionine + Acceptor (R09394, EC 4.1.99.22). Catalysed by GTP 3',8-cyclase: Arcpr_0544.
2. (8S)-3',8-Cyclo-7,8-dihydroguanosine 5'-triphosphate => Precursor Z. (8S)-3',8-Cyclo-7,8-dihydroguanosine 5'-triphosphate + H2O <=> Precursor Z + Diphosphate (R11372, EC 4.6.1.17). Catalysed by cyclic pyranopterin monophosphate synthase: Arcpr_0294.
3. Precursor Z => Molybdopterin. Precursor Z + 2 Thiocarboxy-[sulfur-carrier protein] <=> Molybdopterin + 2 Sulfur-carrier protein (R09395, EC 2.8.1.12). Catalysed by molybdopterin synthase catalytic subunit: Arcpr_1225.
4. Molybdopterin => Adenylated molybdopterin. ATP + Molybdopterin <=> Diphosphate + Adenylated molybdopterin (R09726, EC 2.7.7.75). Catalysed by molybdopterin adenylyltransferase: Arcpr_1474.
5. Adenylated molybdopterin => Molybdoenzyme molybdenum cofactor. Adenylated molybdopterin + Molybdate <=> Molybdoenzyme molybdenum cofactor + AMP + H2O (R09735, EC 2.10.1.1). Catalysed by molybdopterin molybdotransferase: Arcpr_0296, Arcpr_0647.

## Thiamine biosynthesis, archaea, AIR (+ NAD+) => TMP/TPP (module M00896, complete in this genome)
1. Glycine + NAD+ => ADP-5-ethyl-4-methylthiazole-2-carboxylate. NAD+ + Glycine + Hydrogen sulfide <=> Nicotinamide + ADP-5-ethyl-4-methylthiazole-2-carboxylate + 3 H2O (R12026, EC 2.4.2.59). Catalysed by sulfide-dependent adenosine diphosphate thiazole synthase: Arcpr_1423.
2. ADP-5-ethyl-4-methylthiazole-2-carboxylate => 2-(2-Carboxy-4-methylthiazol-5-yl)ethyl phosphate. Reaction R10711. No gene is listed for this step.
3. New starting compound: Aminoimidazole ribotide => 4-Amino-2-methyl-5-(phosphooxymethyl)pyrimidine. Aminoimidazole ribotide + S-Adenosyl-L-methionine <=> 4-Amino-2-methyl-5-(phosphooxymethyl)pyrimidine + 5'-Deoxyadenosine + L-Methionine + Formate + CO (R03472, EC 4.1.99.17). Catalysed by phosphomethylpyrimidine synthase: Arcpr_1741.
4. 4-Amino-2-methyl-5-(phosphooxymethyl)pyrimidine => 4-Amino-5-hydroxymethyl-2-methylpyrimidine diphosphate. ATP + 4-Amino-2-methyl-5-(phosphooxymethyl)pyrimidine <=> ADP + 4-Amino-5-hydroxymethyl-2-methylpyrimidine diphosphate (R04509, EC 2.7.4.7). Catalysed by hydroxymethylpyrimidine/phosphomethylpyrimidine kinase: Arcpr_1599.
5. 4-Amino-5-hydroxymethyl-2-methylpyrimidine diphosphate + 2-(2-Carboxy-4-methylthiazol-5-yl)ethyl phosphate => Thiamin monophosphate. 4-Amino-5-hydroxymethyl-2-methylpyrimidine diphosphate + 2-(2-Carboxy-4-methylthiazol-5-yl)ethyl phosphate <=> Thiamin monophosphate + Diphosphate + CO2 (R10712, EC 2.5.1.3). Catalysed by thiamine-phosphate pyrophosphorylase: Arcpr_0803.
6. Thiamin monophosphate => Thiamin diphosphate. ATP + Thiamin monophosphate <=> ADP + Thiamin diphosphate (R00617, EC 2.7.4.16). Catalysed by thiamine-monophosphate kinase: Arcpr_0577.

## Adenine ribonucleotide biosynthesis, IMP => ADP,ATP (module M00049, complete in this genome)
1. IMP => N6-(1,2-Dicarboxyethyl)-AMP. GTP + IMP + L-Aspartate <=> GDP + Orthophosphate + N6-(1,2-Dicarboxyethyl)-AMP (R01135, EC 6.3.4.4). Catalysed by adenylosuccinate synthase: Arcpr_0484.
2. N6-(1,2-Dicarboxyethyl)-AMP => AMP. N6-(1,2-Dicarboxyethyl)-AMP <=> Fumarate + AMP (R01083, EC 4.3.2.2). Catalysed by adenylosuccinate lyase: Arcpr_1292.
3. AMP => ADP. ATP + AMP <=> 2 ADP (R00127, EC 2.7.4.3). Catalysed by adenylate kinase: Arcpr_1334; adenylate kinase: Arcpr_0279.
4. ADP => ATP. ATP + NDP <=> ADP + Nucleoside triphosphate (R00331, EC 2.7.4.6). Catalysed by nucleoside-diphosphate kinase: Arcpr_0498.

## Siroheme biosynthesis, glutamyl-tRNA => siroheme (module M00846, partly present)
1. L-Glutamyl-tRNA(Glu) => (S)-4-Amino-5-oxopentanoate. L-Glutamyl-tRNA(Glu) + NADPH + H+ <=> (S)-4-Amino-5-oxopentanoate + tRNA(Glu) + NADP+ (R04109, EC 1.2.1.70). Catalysed by glutamyl-tRNA reductase: Arcpr_1432.
2. (S)-4-Amino-5-oxopentanoate => 5-Aminolevulinate. 5-Aminolevulinate <=> (S)-4-Amino-5-oxopentanoate (R02272, EC 5.4.3.8). Catalysed by glutamate-1-semialdehyde 2,1-aminomutase: Arcpr_0591.
3. 5-Aminolevulinate => Porphobilinogen. 2 5-Aminolevulinate <=> Porphobilinogen + 2 H2O (R00036, EC 4.2.1.24). Catalysed by porphobilinogen synthase: Arcpr_1433.
4. Porphobilinogen => Hydroxymethylbilane. 4 Porphobilinogen + H2O <=> Hydroxymethylbilane + 4 Ammonia (R00084, EC 2.5.1.61). Catalysed by hydroxymethylbilane synthase: Arcpr_0592.
5. Hydroxymethylbilane => Uroporphyrinogen III. Hydroxymethylbilane <=> Uroporphyrinogen III + H2O (R03165, EC 4.2.1.75). Catalysed by uroporphyrinogen-III synthase: Arcpr_0323.
6. Uroporphyrinogen III => Precorrin 2. 2 S-Adenosyl-L-methionine + Uroporphyrinogen III <=> 2 S-Adenosyl-L-homocysteine + Precorrin 2 (R03194, EC 2.1.1.107). Catalysed by uroporphyrin-III C-methyltransferase: Arcpr_0138, Arcpr_0593.
7. Precorrin 2 => Sirohydrochlorin. Precorrin 2 + NAD+ <=> Sirohydrochlorin + NADH + H+ (R03947, EC 1.3.1.76). Catalysed by precorrin-2 dehydrogenase: Arcpr_0015.
8. Sirohydrochlorin => Siroheme. Reaction R02864. No gene is listed for this step.

## Riboflavin biosynthesis, fungi, GTP => riboflavin/FMN/FAD (module M00911, partly present)
1. GTP => 2,5-Diamino-6-(5-phospho-D-ribosylamino)pyrimidin-4(3H)-one. GTP + 4 H2O <=> Formate + 2,5-Diamino-6-(5-phospho-D-ribosylamino)pyrimidin-4(3H)-one + 2 Orthophosphate (R00425, EC 3.5.4.25). Catalysed by 3,4-dihydroxy 2-butanone 4-phosphate synthase / GTP cyclohydrolase II: Arcpr_1140.
2. 2,5-Diamino-6-(5-phospho-D-ribosylamino)pyrimidin-4(3H)-one => 2,5-Diamino-6-(5-phospho-D-ribitylamino)pyrimidin-4(3H)-one. 2,5-Diamino-6-(5-phospho-D-ribosylamino)pyrimidin-4(3H)-one + NADH + H+ <=> 2,5-Diamino-6-(5-phospho-D-ribitylamino)pyrimidin-4(3H)-one + NAD+ (R09375, EC 1.1.1.302). Catalysed by 2,5-diamino-6-(ribosylamino)-4(3H)-pyrimidinone 5'-phosphate reductase: Arcpr_1054. Alternatively: 2,5-Diamino-6-(5-phospho-D-ribosylamino)pyrimidin-4(3H)-one + NADPH + H+ <=> 2,5-Diamino-6-(5-phospho-D-ribitylamino)pyrimidin-4(3H)-one + NADP+ (R09376, EC 1.1.1.302). Catalysed by 2,5-diamino-6-(ribosylamino)-4(3H)-pyrimidinone 5'-phosphate reductase: Arcpr_1054.
3. 2,5-Diamino-6-(5-phospho-D-ribitylamino)pyrimidin-4(3H)-one => 5-Amino-6-(5'-phospho-D-ribitylamino)uracil. Reaction R09377. No gene is listed for this step.
4. 5-Amino-6-(5'-phospho-D-ribitylamino)uracil => 5-Amino-6-(1-D-ribitylamino)uracil. Reaction R07280. No gene is listed for this step.
5. New starting compound: D-Ribulose 5-phosphate => L-3,4-Dihydroxybutan-2-one 4-phosphate. D-Ribulose 5-phosphate <=> L-3,4-Dihydroxybutan-2-one 4-phosphate + Formate (R07281, EC 4.1.99.12). Catalysed by 3,4-dihydroxy 2-butanone 4-phosphate synthase: Arcpr_1274; 3,4-dihydroxy 2-butanone 4-phosphate synthase / GTP cyclohydrolase II: Arcpr_1140.
6. 5-Amino-6-(1-D-ribitylamino)uracil + L-3,4-Dihydroxybutan-2-one 4-phosphate => 6,7-Dimethyl-8-(D-ribityl)lumazine. 5-Amino-6-(1-D-ribitylamino)uracil + L-3,4-Dihydroxybutan-2-one 4-phosphate <=> 6,7-Dimethyl-8-(D-ribityl)lumazine + 2 H2O + Orthophosphate (R04457, EC 2.5.1.78). Catalysed by 6,7-dimethyl-8-ribityllumazine synthase: Arcpr_0527.
7. 6,7-Dimethyl-8-(D-ribityl)lumazine => Riboflavin. 2 6,7-Dimethyl-8-(D-ribityl)lumazine <=> Riboflavin + 5-Amino-6-(1-D-ribitylamino)uracil (R00066, EC 2.5.1.9). Catalysed by riboflavin synthase: Arcpr_0475.
8. Riboflavin => FMN. Reaction R00549. No gene is listed for this step.
9. FMN => FAD. Reaction R00161. No gene is listed for this step.

## Coenzyme A biosynthesis, archaea, 2-oxoisovalerate => 4-phosphopantoate => CoA (module M00914, partly present)
1. 3-Methyl-2-oxobutanoic acid => 2-Dehydropantoate. Reaction R01226. No gene is listed for this step.
2. 2-Dehydropantoate => (R)-Pantoate. (R)-Pantoate + NADP+ <=> 2-Dehydropantoate + NADPH + H+ (R02472, EC 1.1.1.169). Catalysed by 2-dehydropantoate 2-reductase: Arcpr_0108.
3. (R)-Pantoate => (R)-4-Phosphopantoate. ATP + (R)-Pantoate <=> ADP + (R)-4-Phosphopantoate (R09378, EC 2.7.1.169). Catalysed by pantoate kinase: Arcpr_0431.
4. (R)-4-Phosphopantoate => D-4'-Phosphopantothenate. ATP + (R)-4-Phosphopantoate + beta-Alanine <=> AMP + Diphosphate + D-4'-Phosphopantothenate (R09379, EC 6.3.2.36). Catalysed by 4-phosphopantoate---beta-alanine ligase: Arcpr_0288.
5. D-4'-Phosphopantothenate => (R)-4'-Phosphopantothenoyl-L-cysteine. CTP + D-4'-Phosphopantothenate + L-Cysteine <=> CMP + Diphosphate + (R)-4'-Phosphopantothenoyl-L-cysteine (R04231, EC 6.3.2.5). Catalysed by phosphopantothenoylcysteine decarboxylase / phosphopantothenate---cysteine ligase: Arcpr_0427.
6. (R)-4'-Phosphopantothenoyl-L-cysteine => Pantetheine 4'-phosphate. (R)-4'-Phosphopantothenoyl-L-cysteine <=> Pantetheine 4'-phosphate + CO2 (R03269, EC 4.1.1.36). Catalysed by phosphopantothenoylcysteine decarboxylase / phosphopantothenate---cysteine ligase: Arcpr_0427.
7. Pantetheine 4'-phosphate => Dephospho-CoA. ATP + Pantetheine 4'-phosphate <=> Diphosphate + Dephospho-CoA (R03035, EC 2.7.7.3). Catalysed by pantetheine-phosphate adenylyltransferase: Arcpr_1738.
8. Dephospho-CoA => CoA. GTP + Dephospho-CoA <=> GDP + CoA (R12608, EC 2.7.1.237). Catalysed by GTP-dependent dephospho-CoA kinase: Arcpr_0603.

## Menaquinone biosynthesis, modified futalosine pathway (module M00931, partly present)
1. Chorismate => 3-[(1-Carboxyvinyl)oxy]benzoate. Chorismate <=> 3-[(1-Carboxyvinyl)oxy]benzoate + H2O (R10666, EC 4.2.1.151). Catalysed by chorismate dehydratase: Arcpr_0579.
2. 3-[(1-Carboxyvinyl)oxy]benzoate => 6-Amino-6-deoxyfutalosine. S-Adenosyl-L-methionine + 3-[(1-Carboxyvinyl)oxy]benzoate + H2O <=> 6-Amino-6-deoxyfutalosine + L-Methionine + HCO3- (R10667, EC 2.5.1.120). Catalysed by aminodeoxyfutalosine synthase: Arcpr_0184.
3. 6-Amino-6-deoxyfutalosine => Dehypoxanthine futalosine. Reaction R10668. No gene is listed for this step.
4. Dehypoxanthine futalosine => Cyclic dehypoxanthine futalosine. Dehypoxanthine futalosine + S-Adenosyl-L-methionine <=> Cyclic dehypoxanthine futalosine + 5'-Deoxyadenosine + L-Methionine (R08588, EC 1.21.98.1). Catalysed by cyclic dehypoxanthinyl futalosine synthase: Arcpr_1413.
5. Cyclic dehypoxanthine futalosine => 1,4-Dihydroxy-6-naphthoate. Cyclic dehypoxanthine futalosine <=> 1,4-Dihydroxy-6-naphthoate + Glycerone (R08589, EC 4.1.99.29). Catalysed by 5,8-dihydroxy-2-naphthoate synthase: Arcpr_1236.

## Heme biosynthesis, archaea, siroheme => heme (module M00847, partly present)
1. Siroheme => 12,18-Didecarboxysiroheme. Reaction R12000. No gene is listed for this step.
2. 12,18-Didecarboxysiroheme <=> Fe-coproporphyrin III (R12001). Catalysed by Fe-coproporphyrin III synthase: Arcpr_0326.
3. Fe-coproporphyrin III => Heme. Fe-coproporphyrin III + 2 S-Adenosyl-L-methionine <=> Heme + 2 CO2 + 2 5'-Deoxyadenosine + 2 L-Methionine (R12002, EC 1.3.98.6). Catalysed by AdoMet-dependent heme synthase: Arcpr_0723.

## Further reactions
- Cobyrinate => Cob(II)yrinate a,c diamide. Cobyrinate + 2 L-Glutamine + 2 ATP + 2 H2O <=> Cob(II)yrinate a,c diamide + 2 L-Glutamate + 2 ADP + 2 Orthophosphate (R05815, EC 6.3.5.11). Catalysed by cobyrinic acid a,c-diamide synthase: Arcpr_1725.
- Hydrogenobyrinate => Hydrogenobyrinate a,c diamide. Hydrogenobyrinate + 2 L-Glutamine + 2 ATP + 2 H2O <=> Hydrogenobyrinate a,c diamide + 2 Orthophosphate + 2 L-Glutamate + 2 ADP (R05224, EC 6.3.5.9). Catalysed by cobyrinic acid a,c-diamide synthase: Arcpr_1725.
- Hydrogenobyrinate a,c diamide => Cob(II)yrinate a,c diamide. Hydrogenobyrinate a,c diamide + Cobalt ion + ATP + H2O <=> Cob(II)yrinate a,c diamide + Orthophosphate + ADP + H+ (R05227, EC 6.6.1.2). Catalysed by cobaltochelatase CobN: Arcpr_1069.
- L-Glutamate => L-Glutamyl-tRNA(Glu). tRNA(Glu) + L-Glutamate + ATP <=> L-Glutamyl-tRNA(Glu) + Diphosphate + AMP (R05578, EC 6.1.1.17). Catalysed by glutamyl-tRNA synthetase: Arcpr_0561.
- Adenylyl-[sulfur-carrier protein] => Thiocarboxy-[sulfur-carrier protein]. [Enzyme]-S-sulfanylcysteine + Adenylyl-[sulfur-carrier protein] + Reduced acceptor <=> AMP + Thiocarboxy-[sulfur-carrier protein] + [Enzyme]-cysteine + Acceptor (R07461, EC 2.8.1.4). Catalysed by tRNA uracil 4-sulfurtransferase: Arcpr_0189.
- 4-Hydroxybenzoate + all-trans-Polyprenyl diphosphate => 4-Hydroxy-3-polyprenylbenzoate. all-trans-Polyprenyl diphosphate + 4-Hydroxybenzoate <=> 4-Hydroxy-3-polyprenylbenzoate + Diphosphate (R05000, EC 2.5.1.39). Catalysed by 4-hydroxybenzoate polyprenyltransferase: Arcpr_1251.
- 4-Hydroxy-3-polyprenylbenzoate => 2-Polyprenylphenol. 2-Polyprenylphenol + CO2 <=> 4-Hydroxy-3-polyprenylbenzoate (R04985, EC 4.1.1.98). Catalysed by 4-hydroxy-3-polyprenylbenzoate decarboxylase: Arcpr_1595; flavin prenyltransferase: Arcpr_1416.
- Adenosyl cobyrinate hexaamide => Adenosyl cobinamide. ATP + Adenosyl cobyrinate hexaamide + (R)-1-Aminopropan-2-ol <=> ADP + Orthophosphate + Adenosyl cobinamide (R07302, EC 6.3.1.10). Catalysed by adenosylcobinamide-phosphate synthase: Arcpr_0302.
- Adenosyl cobyrinate hexaamide => Adenosyl cobinamide phosphate. Adenosyl cobyrinate hexaamide + D-1-Aminopropan-2-ol O-phosphate + ATP <=> Adenosyl cobinamide phosphate + ADP + Orthophosphate (R06529, EC 6.3.1.10). Catalysed by adenosylcobinamide-phosphate synthase: Arcpr_0302.
- Adenosine-GDP-cobinamide + alpha-Ribazole => Cobamide coenzyme. Cobamide coenzyme + GMP <=> Adenosine-GDP-cobinamide + alpha-Ribazole (R05223, EC 2.7.8.26). Catalysed by adenosylcobinamide-GDP ribazoletransferase: Arcpr_0303.
- Deamino-NAD+ => NAD+. ATP + Deamino-NAD+ + Ammonia <=> AMP + Diphosphate + NAD+ (R00189, EC 6.3.1.5). Catalysed by NAD+ synthase: Arcpr_1468.
- D-Glucose 1-phosphate => UDP-glucose. UTP + D-Glucose 1-phosphate <=> Diphosphate + UDP-glucose (R00289, EC 2.7.7.9). Catalysed by UTP--glucose-1-phosphate uridylyltransferase: Arcpr_1215.
- UDP-glucose => UDP-glucuronate. UDP-glucose + H2O + 2 NAD+ <=> UDP-glucuronate + 2 NADH + 2 H+ (R00286, EC 1.1.1.22). Catalysed by UDPglucose 6-dehydrogenase: Arcpr_1218.
- L-Tyrosine => Tyramine. L-Tyrosine <=> Tyramine + CO2 (R00736, EC 4.1.1.25). Catalysed by tyrosine decarboxylase / aspartate 1-decarboxylase: Arcpr_0572.
- L-Valine <=> 3-Methyl-2-oxobutanoic acid. L-Valine + 2-Oxoglutarate <=> 3-Methyl-2-oxobutanoic acid + L-Glutamate (R01214, EC 2.6.1.42). Catalysed by branched-chain amino acid aminotransferase: Arcpr_0274.
- L-Aspartate => beta-Alanine. L-Aspartate <=> beta-Alanine + CO2 (R00489, EC 4.1.1.11). Catalysed by tyrosine decarboxylase / aspartate 1-decarboxylase: Arcpr_0572.
- Tetrahydrofolate => 5,10-Methylenetetrahydrofolate. 5,10-Methylenetetrahydrofolate + Glycine + H2O <=> Tetrahydrofolate + L-Serine (R00945, EC 2.1.2.1). Catalysed by glycine hydroxymethyltransferase: Arcpr_0687, Arcpr_1587.
- D-Ribose 5-phosphate + D-Glyceraldehyde 3-phosphate + L-Glutamine => Pyridoxal phosphate. D-Ribose 5-phosphate + D-Glyceraldehyde 3-phosphate + L-Glutamine <=> Pyridoxal phosphate + L-Glutamate + 3 H2O + Orthophosphate (R10089, EC 4.3.3.6). Catalysed by pyridoxal 5'-phosphate synthase pdxS subunit: Arcpr_0680; pyridoxal 5'-phosphate synthase pdxT subunit: Arcpr_0681.
- Heme => Heme O. Heme + H2O + trans,trans-Farnesyl diphosphate <=> Heme O + Diphosphate (R07411, EC 2.5.1.141). Catalysed by heme o synthase: Arcpr_0935.
- 4-Methyl-5-(2-phosphooxyethyl)thiazole + 4-Amino-5-hydroxymethyl-2-methylpyrimidine diphosphate => Thiamin monophosphate. 4-Amino-5-hydroxymethyl-2-methylpyrimidine diphosphate + 4-Methyl-5-(2-phosphooxyethyl)thiazole <=> Diphosphate + Thiamin monophosphate (R03223, EC 2.5.1.3). Catalysed by thiamine-phosphate pyrophosphorylase: Arcpr_0803.
- NAD+ => NADP+. ATP + NAD+ <=> ADP + NADP+ (R00104, EC 2.7.1.23). Catalysed by NAD+ kinase: Arcpr_1539.
- 6-Hydroxymethyl-7,8-dihydropterin diphosphate => N-[(7,8-Dihydropterin-6-yl)methyl]-4-(beta-D-ribofuranosyl)aniline 5'-phosphate. 6-Hydroxymethyl-7,8-dihydropterin diphosphate + 4-(beta-D-Ribofuranosyl)aniline 5'-phosphate <=> N-[(7,8-Dihydropterin-6-yl)methyl]-4-(beta-D-ribofuranosyl)aniline 5'-phosphate + Diphosphate (R10339, EC 2.5.1.105). Catalysed by 7,8-dihydropterin-6-yl-methyl-4-(beta-D-ribofuranosyl)aminobenzene 5'-phosphate synthase: Arcpr_0241, Arcpr_0962.
- 4-Amino-5-hydroxymethyl-2-methylpyrimidine => 4-Amino-2-methyl-5-(phosphooxymethyl)pyrimidine. ATP + 4-Amino-5-hydroxymethyl-2-methylpyrimidine <=> ADP + 4-Amino-2-methyl-5-(phosphooxymethyl)pyrimidine (R03471, EC 2.7.1.49). Catalysed by hydroxymethylpyrimidine/phosphomethylpyrimidine kinase: Arcpr_1599.
- L-Methionine => S-Adenosyl-L-methionine. Orthophosphate + Diphosphate + S-Adenosyl-L-methionine <=> ATP + L-Methionine + H2O (R00177, EC 2.5.1.6). Catalysed by S-adenosylmethionine synthetase: Arcpr_1041.
- Nicotinate => Nicotinate D-ribonucleotide. Nicotinate D-ribonucleotide + Diphosphate + ADP + Orthophosphate <=> Nicotinate + 5-Phospho-alpha-D-ribose 1-diphosphate + ATP + H2O + H+ (R01724, EC 6.3.4.21). Catalysed by nicotinate phosphoribosyltransferase: Arcpr_0018.

## Modules complete in this genome
- Adenine ribonucleotide biosynthesis, IMP => ADP,ATP (M00049)
- De novo pyrimidine biosynthesis, glutamine (+ PRPP) => UMP (M00051)
- Pyrimidine ribonucleotide biosynthesis, UMP => UDP/UTP,CDP/CTP (M00052)
- F420 biosynthesis, archaea (M00378)
- Molybdenum cofactor biosynthesis, GTP => molybdenum cofactor (M00880)
- Pyridoxal phosphate biosynthesis, R5P + glyceraldehyde-3P + glutamine => pyridoxal-P (M00916)
- Thiamine biosynthesis, archaea, AIR (+ NAD+) => TMP/TPP (M00896)
